One subsystem of AGORA2 Enterococcus faecalis B1696, a genome-scale metabolic model of Enterococcus faecalis B1696, version 2.01: 8 reactions and 13 genes.

1. galactose-6-phosphate isomerase, EC 5.3.1.26
   6-Phospho-D-galactose <-> D-Tagatose 6-phosphate  (cytosol)
   Genes: S9G_RS13035 or S9G_RS13030

2. b-galactosidase, EC 3.2.1.23
   H2O + Lactose -> D-Galactose + D-glucose  (cytosol)
   Genes: S9G_RS12895

3. Galactokinase, EC 2.7.1.6
   ATP + D-Galactose -> ADP + D-galactopyranose 1-phosphate + H+  (cytosol)
   Genes: S9G_RS09365

4. Galactose-1-Phosphate Uridylyltransferase, EC 2.7.7.10, 2.7.7.64
   D-galactopyranose 1-phosphate + H+ + UTP <-> Diphosphate + UDP-D-galactose(2-)  (cytosol)
   Genes: S9G_RS09375 or S9G_RS16805

5. UDPglucose 4-Epimerase, EC 5.1.3.2
   UDPglucose <-> UDP-D-galactose(2-)  (cytosol)
   Genes: S9G_RS09370 or S9G_RS16810 or S9G_RS07260 or S9G_RS14320

6. UDPglucose-Hexose-1-Phosphate Uridylyltransferase, EC 2.7.7.12
   D-galactopyranose 1-phosphate + UDPglucose <-> D-Glucose 1-phosphate + UDP-D-galactose(2-)  (cytosol)

7. UTP-Glucose-1-Phosphate Uridylyltransferase, EC 2.7.7.9
   D-Glucose 1-phosphate + H+ + UTP <-> Diphosphate + UDPglucose  (cytosol)
   Genes: S9G_RS12620

8. Tagatose-bisphosphate aldolase, EC 4.1.2.40
   D-Tagatose 1,6-biphosphate <-> Dihydroxyacetone phosphate + Glyceraldehyde 3-phosphate  (cytosol)
   Genes: S9G_RS07510 or S9G_RS12905

Genes: S9G_RS13035, S9G_RS13030, S9G_RS09365, S9G_RS09375, S9G_RS16805, S9G_RS12620, S9G_RS12895, S9G_RS07510, S9G_RS12905, S9G_RS09370, S9G_RS16810, S9G_RS07260, S9G_RS14320

Subsystem: Galactose metabolism